Pathway: Metabolic pathways - Corynebacterium tuberculostearicum (part 3 of 5)
KEGG pathway ctub01100
Organism: Corynebacterium tuberculostearicum (Prokaryotes > Bacteria > Actinomycetota > Corynebacterium)
Projected from a reference pathway through KEGG orthologs, so not all of it need apply to this organism.

## Lysine biosynthesis, succinyl-DAP pathway, aspartate => lysine (module M00016, partly present)
4. (2S,4S)-4-Hydroxy-2,3,4,5-tetrahydrodipicolinate <=> 2,3,4,5-Tetrahydrodipicolinate. 2,3,4,5-Tetrahydrodipicolinate + NAD+ + H2O <=> (2S,4S)-4-Hydroxy-2,3,4,5-tetrahydrodipicolinate + NADH + H+ (R04198, EC 1.17.1.8). Catalysed by 4-hydroxy-tetrahydrodipicolinate reductase: I6I74_00590. Alternatively: 2,3,4,5-Tetrahydrodipicolinate + NADP+ + H2O <=> (2S,4S)-4-Hydroxy-2,3,4,5-tetrahydrodipicolinate + NADPH + H+ (R04199, EC 1.17.1.8). Catalysed by 4-hydroxy-tetrahydrodipicolinate reductase: I6I74_00590.
5. 2,3,4,5-Tetrahydrodipicolinate <=> N-Succinyl-2-L-amino-6-oxoheptanedioate. Succinyl-CoA + 2,3,4,5-Tetrahydrodipicolinate + H2O <=> CoA + N-Succinyl-2-L-amino-6-oxoheptanedioate (R04365, EC 2.3.1.117). Catalysed by 2,3,4,5-tetrahydropyridine-2,6-dicarboxylate N-succinyltransferase: dapD (I6I74_09665).
6. N-Succinyl-2-L-amino-6-oxoheptanedioate <=> N-Succinyl-LL-2,6-diaminoheptanedioate. Reaction R04475. No gene is listed for this step.
7. N-Succinyl-LL-2,6-diaminoheptanedioate <=> LL-2,6-Diaminoheptanedioate. N-Succinyl-LL-2,6-diaminoheptanedioate + H2O <=> Succinate + LL-2,6-Diaminoheptanedioate (R02734, EC 3.5.1.18). Catalysed by succinyl-diaminopimelate desuccinylase: I6I74_09675.
8. LL-2,6-Diaminoheptanedioate <=> meso-2,6-Diaminoheptanedioate (R02735, EC 5.1.1.7). Catalysed by diaminopimelate epimerase: I6I74_00470.
9. meso-2,6-Diaminoheptanedioate <=> L-Lysine. meso-2,6-Diaminoheptanedioate <=> L-Lysine + CO2 (R00451, EC 4.1.1.20). Catalysed by diaminopimelate decarboxylase: I6I74_06910, lysA (I6I74_09950).

## Heme biosynthesis, plants and bacteria, glutamate => heme (module M00121, partly present)
1. L-Glutamate <=> L-Glutamyl-tRNA(Glu). tRNA(Glu) + L-Glutamate + ATP <=> L-Glutamyl-tRNA(Glu) + Diphosphate + AMP (R05578, EC 6.1.1.17). Catalysed by glutamyl-tRNA synthetase: gluQRS (I6I74_06070), I6I74_10395.
2. L-Glutamyl-tRNA(Glu) <=> (S)-4-Amino-5-oxopentanoate. Reaction R04109 (I6I74_06635), as in step 1 of module M00926.
3. (S)-4-Amino-5-oxopentanoate <=> 5-Aminolevulinate. Reaction R02272 (hemL), as in step 2 of module M00926.
4. 5-Aminolevulinate <=> Porphobilinogen. Reaction R00036 (hemB), as in step 3 of module M00926.
5. Porphobilinogen <=> Hydroxymethylbilane. Reaction R00084 (hemC), as in step 4 of module M00926.
6. Hydroxymethylbilane <=> Uroporphyrinogen III. Reaction R03165 (I6I74_06645), as in step 5 of module M00926.
7. Uroporphyrinogen III <=> Coproporphyrinogen III. Reaction R03197 (hemE), as in step 6 of module M00926.
8. Coproporphyrinogen III <=> Protoporphyrinogen IX. Reaction R03220 or R06895. No gene is listed for this step.
9. Protoporphyrinogen IX <=> Protoporphyrin. Protoporphyrinogen IX + 3 Oxygen <=> Protoporphyrin + 3 Hydrogen peroxide (R03222, EC 1.3.3.4). Catalysed by protoporphyrinogen/coproporphyrinogen III oxidase: I6I74_06670.
10. Protoporphyrin <=> Heme. Protoporphyrin + Fe2+ <=> Heme + 2 H+ (R00310, EC 4.98.1.1). Catalysed by protoporphyrin/coproporphyrin ferrochelatase: I6I74_11215.

## Riboflavin biosynthesis, plants and bacteria, GTP => riboflavin/FMN/FAD (module M00125, partly present)
1. GTP <=> 2,5-Diamino-6-(5-phospho-D-ribosylamino)pyrimidin-4(3H)-one. GTP + 4 H2O <=> Formate + 2,5-Diamino-6-(5-phospho-D-ribosylamino)pyrimidin-4(3H)-one + 2 Orthophosphate (R00425, EC 3.5.4.25). Catalysed by 3,4-dihydroxy 2-butanone 4-phosphate synthase / GTP cyclohydrolase II: I6I74_11430.
2. 2,5-Diamino-6-(5-phospho-D-ribosylamino)pyrimidin-4(3H)-one <=> 5-Amino-6-(5'-phosphoribosylamino)uracil. 2,5-Diamino-6-(5-phospho-D-ribosylamino)pyrimidin-4(3H)-one + H2O <=> 5-Amino-6-(5'-phosphoribosylamino)uracil + Ammonia (R03459, EC 3.5.4.26). Catalysed by diaminohydroxyphosphoribosylaminopyrimidine deaminase / 5-amino-6-(5-phosphoribosylamino)uracil reductase: ribD (I6I74_11440).
3. 5-Amino-6-(5'-phosphoribosylamino)uracil <=> 5-Amino-6-(5'-phospho-D-ribitylamino)uracil. 5-Amino-6-(5'-phospho-D-ribitylamino)uracil + NADP+ <=> 5-Amino-6-(5'-phosphoribosylamino)uracil + NADPH + H+ (R03458, EC 1.1.1.193). Catalysed by diaminohydroxyphosphoribosylaminopyrimidine deaminase / 5-amino-6-(5-phosphoribosylamino)uracil reductase: ribD.
4. 5-Amino-6-(5'-phospho-D-ribitylamino)uracil <=> 5-Amino-6-(1-D-ribitylamino)uracil. Reaction R07280. No gene is listed for this step.
5. New starting compound: D-Ribulose 5-phosphate <=> L-3,4-Dihydroxybutan-2-one 4-phosphate. D-Ribulose 5-phosphate <=> L-3,4-Dihydroxybutan-2-one 4-phosphate + Formate (R07281, EC 4.1.99.12). Catalysed by 3,4-dihydroxy 2-butanone 4-phosphate synthase / GTP cyclohydrolase II: I6I74_11430.
6. 5-Amino-6-(1-D-ribitylamino)uracil + L-3,4-Dihydroxybutan-2-one 4-phosphate <=> 6,7-Dimethyl-8-(D-ribityl)lumazine. 5-Amino-6-(1-D-ribitylamino)uracil + L-3,4-Dihydroxybutan-2-one 4-phosphate <=> 6,7-Dimethyl-8-(D-ribityl)lumazine + 2 H2O + Orthophosphate (R04457, EC 2.5.1.78). Catalysed by 6,7-dimethyl-8-ribityllumazine synthase: I6I74_11425.
7. 6,7-Dimethyl-8-(D-ribityl)lumazine <=> Riboflavin. 2 6,7-Dimethyl-8-(D-ribityl)lumazine <=> Riboflavin + 5-Amino-6-(1-D-ribitylamino)uracil (R00066, EC 2.5.1.9). Catalysed by riboflavin synthase: I6I74_11435.
8. Riboflavin <=> FMN. ATP + Riboflavin <=> ADP + FMN (R00549, EC 2.7.1.26). Catalysed by riboflavin kinase / FMN adenylyltransferase: I6I74_00620.
9. FMN <=> FAD. ATP + FMN <=> Diphosphate + FAD (R00161, EC 2.7.7.2). Catalysed by riboflavin kinase / FMN adenylyltransferase: I6I74_00620.

## Menaquinone biosynthesis, chorismate (+ polyprenyl-PP) => menaquinol (module M00116, partly present)
1. Chorismate <=> Isochorismate (R01717, EC 5.4.4.2). Catalysed by isochorismate synthase: I6I74_10350.
2. Isochorismate <=> 2-Succinyl-5-enolpyruvyl-6-hydroxy-3-cyclohexene-1-carboxylate. Isochorismate + 2-Oxoglutarate <=> 2-Succinyl-5-enolpyruvyl-6-hydroxy-3-cyclohexene-1-carboxylate + CO2 (R08165, EC 2.2.1.9). Catalysed by 2-succinyl-5-enolpyruvyl-6-hydroxy-3-cyclohexene-1-carboxylate synthase: I6I74_06810.
3. 2-Succinyl-5-enolpyruvyl-6-hydroxy-3-cyclohexene-1-carboxylate <=> (1R,6R)-6-Hydroxy-2-succinylcyclohexa-2,4-diene-1-carboxylate. Reaction R08166. No gene is listed for this step.
4. (1R,6R)-6-Hydroxy-2-succinylcyclohexa-2,4-diene-1-carboxylate <=> 2-Succinylbenzoate. 2-Succinylbenzoate + H2O <=> (1R,6R)-6-Hydroxy-2-succinylcyclohexa-2,4-diene-1-carboxylate (R04031, EC 4.2.1.113). Catalysed by o-succinylbenzoate synthase: I6I74_06790.
5. 2-Succinylbenzoate <=> 2-Succinylbenzoyl-CoA. ATP + 2-Succinylbenzoate + CoA <=> AMP + Diphosphate + 2-Succinylbenzoyl-CoA (R04030, EC 6.2.1.26). Catalysed by o-succinylbenzoate---CoA ligase: I6I74_06745.
6. 2-Succinylbenzoyl-CoA <=> 1,4-Dihydroxy-2-naphthoyl-CoA. 2-Succinylbenzoyl-CoA <=> 1,4-Dihydroxy-2-naphthoyl-CoA + H2O (R07263, EC 4.1.3.36). Catalysed by naphthoate synthase: I6I74_06780.
7. 1,4-Dihydroxy-2-naphthoyl-CoA <=> 1,4-Dihydroxy-2-naphthoate. Reaction R07262. No gene is listed for this step.
8. 1,4-Dihydroxy-2-naphthoate + all-trans-Polyprenyl diphosphate <=> Demethylmenaquinol. all-trans-Polyprenyl diphosphate + 1,4-Dihydroxy-2-naphthoate <=> Demethylmenaquinol + Diphosphate + CO2 (R10757, EC 2.5.1.74). Catalysed by 1,4-dihydroxy-2-naphthoate polyprenyltransferase: I6I74_06735.
9. Demethylmenaquinol <=> Menaquinol. Demethylmenaquinol + S-Adenosyl-L-methionine <=> Menaquinol + S-Adenosyl-L-homocysteine (R09736, EC 2.1.1.163). Catalysed by demethylmenaquinone methyltransferase / 2-methoxy-6-polyprenyl-1,4-benzoquinol methylase: I6I74_06825.

## Shikimate pathway, phosphoenolpyruvate + erythrose-4P => chorismate (module M00022, partly present)
1. Phosphoenolpyruvate + D-Erythrose 4-phosphate <=> 2-Dehydro-3-deoxy-D-arabino-heptonate 7-phosphate. Phosphoenolpyruvate + D-Erythrose 4-phosphate + H2O <=> 2-Dehydro-3-deoxy-D-arabino-heptonate 7-phosphate + Orthophosphate (R01826, EC 2.5.1.54). Catalysed by 3-deoxy-7-phosphoheptulonate synthase: I6I74_01445.
2. 2-Dehydro-3-deoxy-D-arabino-heptonate 7-phosphate <=> 3-Dehydroquinate. 2-Dehydro-3-deoxy-D-arabino-heptonate 7-phosphate <=> 3-Dehydroquinate + Orthophosphate (R03083, EC 4.2.3.4). Catalysed by 3-dehydroquinate synthase: I6I74_11565.
3. 3-Dehydroquinate <=> 3-Dehydroshikimate. 3-Dehydroquinate <=> 3-Dehydroshikimate + H2O (R03084, EC 4.2.1.10). Catalysed by 3-dehydroquinate dehydratase II: aroQ (I6I74_11560).
4. 3-Dehydroshikimate <=> Shikimate. Reaction R02413. No gene is listed for this step.
5. Shikimate <=> Shikimate 3-phosphate. ATP + Shikimate <=> ADP + Shikimate 3-phosphate (R02412, EC 2.7.1.71). Catalysed by shikimate kinase: I6I74_11570.
6. Shikimate 3-phosphate <=> 5-O-(1-Carboxyvinyl)-3-phosphoshikimate. Phosphoenolpyruvate + Shikimate 3-phosphate <=> Orthophosphate + 5-O-(1-Carboxyvinyl)-3-phosphoshikimate (R03460, EC 2.5.1.19). Catalysed by 3-phosphoshikimate 1-carboxyvinyltransferase: aroA (I6I74_08310).
7. 5-O-(1-Carboxyvinyl)-3-phosphoshikimate <=> Chorismate. 5-O-(1-Carboxyvinyl)-3-phosphoshikimate <=> Chorismate + Orthophosphate (R01714, EC 4.2.3.5). Catalysed by chorismate synthase: aroC (I6I74_11575).

## De novo pyrimidine biosynthesis, glutamine (+ PRPP) => UMP (module M00051, partly present)
1. L-Glutamine <=> Carbamoyl phosphate. 2 ATP + L-Glutamine + HCO3- + H2O <=> 2 ADP + Orthophosphate + L-Glutamate + Carbamoyl phosphate (R00575, EC 6.3.5.5). Catalysed by carbamoyl-phosphate synthase large subunit: carB (I6I74_11500); carbamoyl-phosphate synthase small subunit: carA (I6I74_11505).
2. Carbamoyl phosphate <=> N-Carbamoyl-L-aspartate. Carbamoyl phosphate + L-Aspartate <=> Orthophosphate + N-Carbamoyl-L-aspartate (R01397, EC 2.1.3.2). Catalysed by aspartate carbamoyltransferase catalytic subunit: I6I74_11515.
3. N-Carbamoyl-L-aspartate <=> (S)-Dihydroorotate. (S)-Dihydroorotate + H2O <=> N-Carbamoyl-L-aspartate (R01993, EC 3.5.2.3). Catalysed by dihydroorotase: I6I74_11510.
4. (S)-Dihydroorotate <=> Orotate. (S)-Dihydroorotate + Quinone <=> Orotate + Hydroquinone (R01868, EC 1.3.5.2). Catalysed by dihydroorotate dehydrogenase: I6I74_11170.
5. Orotate + 5-Phospho-alpha-D-ribose 1-diphosphate <=> Orotidine 5'-phosphate. Orotidine 5'-phosphate + Diphosphate <=> Orotate + 5-Phospho-alpha-D-ribose 1-diphosphate (R01870, EC 2.4.2.10). Catalysed by orotate phosphoribosyltransferase: I6I74_04065.
6. Orotidine 5'-phosphate <=> UMP. Orotidine 5'-phosphate <=> UMP + CO2 (R00965, EC 4.1.1.23). Catalysed by orotidine-5'-phosphate decarboxylase: pyrF (I6I74_11495).

## Molybdenum cofactor biosynthesis, GTP => molybdenum cofactor (module M00880, partly present)
1. GTP <=> (8S)-3',8-Cyclo-7,8-dihydroguanosine 5'-triphosphate. GTP + S-Adenosyl-L-methionine + Reduced acceptor <=> (8S)-3',8-Cyclo-7,8-dihydroguanosine 5'-triphosphate + 5'-Deoxyadenosine + L-Methionine + Acceptor (R09394, EC 4.1.99.22). Catalysed by GTP 3',8-cyclase: moaA (I6I74_10015).
2. (8S)-3',8-Cyclo-7,8-dihydroguanosine 5'-triphosphate <=> Precursor Z. (8S)-3',8-Cyclo-7,8-dihydroguanosine 5'-triphosphate + H2O <=> Precursor Z + Diphosphate (R11372, EC 4.6.1.17). Catalysed by cyclic pyranopterin monophosphate synthase: moaC (I6I74_10005).
3. Precursor Z <=> Molybdopterin. Precursor Z + 2 Thiocarboxy-[sulfur-carrier protein] <=> Molybdopterin + 2 Sulfur-carrier protein (R09395, EC 2.8.1.12). Catalysed by molybdopterin synthase catalytic subunit: I6I74_05930.
4. Molybdopterin <=> Adenylated molybdopterin. Reaction R09726. No gene is listed for this step.
5. Adenylated molybdopterin <=> Molybdoenzyme molybdenum cofactor. Adenylated molybdopterin + Molybdate <=> Molybdoenzyme molybdenum cofactor + AMP + H2O (R09735, EC 2.10.1.1). Catalysed by molybdopterin molybdotransferase: I6I74_05940, I6I74_08930, I6I74_10010.

## Adenine ribonucleotide degradation, AMP => Urate (module M00958, partly present)
1. AMP <=> IMP. Reaction R00181. No gene is listed for this step.
2. IMP <=> Inosine. IMP + H2O <=> Inosine + Orthophosphate (R01126, EC 3.1.3.5). Catalysed by 5'-nucleotidase: I6I74_00080; 5'-nucleotidase: I6I74_01815.
3. From the substrate of step 1: AMP <=> Adenosine. AMP + H2O <=> Adenosine + Orthophosphate (R00183, EC 3.1.3.5). Catalysed by 5'-nucleotidase: I6I74_00080; 5'-nucleotidase: I6I74_01815.
4. Adenosine <=> Inosine. Adenosine + H2O <=> Inosine + Ammonia (R01560, EC 3.5.4.4). Catalysed by adenosine deaminase: I6I74_07700; purine-nucleoside/S-methyl-5'-thioadenosine phosphorylase / adenosine deaminase: pgeF (I6I74_01340).
5. Inosine <=> Hypoxanthine. Inosine + Orthophosphate <=> Hypoxanthine + alpha-D-Ribose 1-phosphate (R01863, EC 2.4.2.1). Catalysed by purine-nucleoside phosphorylase: deoD (I6I74_06870); purine-nucleoside/S-methyl-5'-thioadenosine phosphorylase / adenosine deaminase: pgeF.
6. Hypoxanthine <=> Xanthine. Reaction R01768 or R01769. No gene is listed for this step.
7. Xanthine <=> Urate. Reaction R02103 or R02107. No gene is listed for this step.

## Thiamine biosynthesis, archaea, AIR (+ NAD+) => TMP/TPP (module M00896, partly present)
1. Glycine + NAD+ <=> ADP-5-ethyl-4-methylthiazole-2-carboxylate. Reaction R12026. No gene is listed for this step.
2. ADP-5-ethyl-4-methylthiazole-2-carboxylate <=> 2-(2-Carboxy-4-methylthiazol-5-yl)ethyl phosphate. Reaction R10711. No gene is listed for this step.
3. New starting compound: Aminoimidazole ribotide <=> 4-Amino-2-methyl-5-(phosphooxymethyl)pyrimidine. Aminoimidazole ribotide + S-Adenosyl-L-methionine <=> 4-Amino-2-methyl-5-(phosphooxymethyl)pyrimidine + 5'-Deoxyadenosine + L-Methionine + Formate + CO (R03472, EC 4.1.99.17). Catalysed by phosphomethylpyrimidine synthase: thiC (I6I74_01555).
4. 4-Amino-2-methyl-5-(phosphooxymethyl)pyrimidine <=> 4-Amino-5-hydroxymethyl-2-methylpyrimidine diphosphate. Reaction R04509 (I6I74_10980), as in step 3 of module M00899.
5. 4-Amino-5-hydroxymethyl-2-methylpyrimidine diphosphate + 2-(2-Carboxy-4-methylthiazol-5-yl)ethyl phosphate <=> Thiamin monophosphate. 4-Amino-5-hydroxymethyl-2-methylpyrimidine diphosphate + 2-(2-Carboxy-4-methylthiazol-5-yl)ethyl phosphate <=> Thiamin monophosphate + Diphosphate + CO2 (R10712, EC 2.5.1.3). Catalysed by thiamine-phosphate pyrophosphorylase: thiE; hydroxymethylpyrimidine kinase / phosphomethylpyrimidine kinase / thiamine-phosphate diphosphorylase: I6I74_10980.
6. Thiamin monophosphate <=> Thiamin diphosphate. ATP + Thiamin monophosphate <=> ADP + Thiamin diphosphate (R00617, EC 2.7.4.16). Catalysed by thiamine-monophosphate kinase: I6I74_10470.

## Phenylalanine biosynthesis, chorismate => phenylpyruvate => phenylalanine (module M00024, partly present)
1. Chorismate <=> Prephenate (R01715, EC 5.4.99.5). Catalysed by chorismate mutase: I6I74_08800.
2. Prephenate <=> Phenylpyruvate. Prephenate <=> Phenylpyruvate + H2O + CO2 (R01373, EC 4.2.1.51). Catalysed by prephenate dehydratase: pheA (I6I74_04540).
3. Phenylpyruvate <=> L-Phenylalanine. L-Phenylalanine + 2-Oxoglutarate <=> Phenylpyruvate + L-Glutamate (R00694, EC 2.6.1.9). Catalysed by histidinol-phosphate aminotransferase: I6I74_01135, hisC.

## Tyrosine biosynthesis, chorismate => HPP => tyrosine (module M00025, partly present)
1. Chorismate <=> Prephenate. Reaction R01715 (I6I74_08800), as in step 1 of module M00024.
2. Prephenate <=> 3-(4-Hydroxyphenyl)pyruvate. Prephenate + NAD+ <=> 3-(4-Hydroxyphenyl)pyruvate + CO2 + NADH + H+ (R01728, EC 1.3.1.12). Catalysed by prephenate dehydrogenase: I6I74_06030.
3. 3-(4-Hydroxyphenyl)pyruvate <=> L-Tyrosine. L-Tyrosine + 2-Oxoglutarate <=> 3-(4-Hydroxyphenyl)pyruvate + L-Glutamate (R00734, EC 2.6.1.9). Catalysed by histidinol-phosphate aminotransferase: I6I74_01135, hisC.

## Pyrimidine ribonucleotide biosynthesis, UMP => UDP/UTP,CDP/CTP (module M00052, partly present)
1. UMP <=> UDP. ATP + UMP <=> ADP + UDP (R00158, EC 2.7.4.22). Catalysed by uridylate kinase: I6I74_00825.
2. UDP <=> UTP. ATP + UDP <=> ADP + UTP (R00156, EC 2.7.4.6). Catalysed by nucleoside-diphosphate kinase: ndk.
3. UTP <=> CTP. Reaction R00571 or R00573. No gene is listed for this step.
4. CTP <=> CDP. ATP + CDP <=> ADP + CTP (R00570, EC 2.7.4.6). Catalysed by nucleoside-diphosphate kinase: ndk.

## Assimilatory sulfate reduction, sulfate => H2S (module M00176, partly present)
1. Sulfate <=> Adenylyl sulfate. ATP + Sulfate <=> Diphosphate + Adenylyl sulfate (R00529, EC 2.7.7.4). Catalysed by sulfate adenylyltransferase subunit 1: I6I74_04195; sulfate adenylyltransferase subunit 2: I6I74_04200.
2. Adenylyl sulfate <=> 3'-Phosphoadenylyl sulfate. Reaction R00509. No gene is listed for this step.
3. 3'-Phosphoadenylyl sulfate <=> Sulfite. Thioredoxin + 3'-Phosphoadenylyl sulfate <=> Thioredoxin disulfide + Sulfite + Adenosine 3',5'-bisphosphate (R02021, EC 1.8.4.8). Catalysed by phosphoadenosine phosphosulfate reductase: I6I74_04205.
4. Sulfite <=> Hydrogen sulfide. Hydrogen sulfide + 6 Oxidized ferredoxin + 3 H2O <=> Sulfite + 6 Reduced ferredoxin + 6 H+ (R00859, EC 1.8.7.1). Catalysed by sulfite reductase (ferredoxin): I6I74_08200.

## Isoleucine biosynthesis, pyruvate => 2-oxobutanoate (module M00535, partly present)
1. Pyruvate <=> (R)-2-Methylmalate. Reaction R07399. No gene is listed for this step.
2. (R)-2-Methylmalate <=> 2-Methylmaleate. (R)-2-Methylmalate <=> 2-Methylmaleate + H2O (R03896, EC 4.2.1.35). Catalysed by 3-isopropylmalate/(R)-2-methylmalate dehydratase large subunit: leuC; 3-isopropylmalate/(R)-2-methylmalate dehydratase small subunit: leuD.
3. 2-Methylmaleate <=> D-erythro-3-Methylmalate. 2-Methylmaleate + H2O <=> D-erythro-3-Methylmalate (R03898, EC 4.2.1.35). Catalysed by 3-isopropylmalate/(R)-2-methylmalate dehydratase large subunit: leuC; 3-isopropylmalate/(R)-2-methylmalate dehydratase small subunit: leuD.
4. D-erythro-3-Methylmalate <=> 2-Oxobutanoate. 2-Oxobutanoate + CO2 + NADH + H+ <=> D-erythro-3-Methylmalate + NAD+ (R00994, EC 1.1.1.85). Catalysed by 3-isopropylmalate dehydrogenase: I6I74_10340.

## Trehalose biosynthesis, D-glucose-1P => trehalose (module M00565, partly present)
1. D-Glucose 1-phosphate <=> ADP-glucose. ATP + D-Glucose 1-phosphate <=> Diphosphate + ADP-glucose (R00948, EC 2.7.7.27). Catalysed by glucose-1-phosphate adenylyltransferase: glgC (I6I74_09720).
2. ADP-glucose <=> Amylose. Reaction R02421. No gene is listed for this step.
3. Amylose <=> Starch (R02110, EC 2.4.1.18). Catalysed by 1,4-alpha-glucan branching enzyme: glgB (I6I74_10120).
4. Starch <=> Maltodextrin. Starch + n H2O <=> (n+1) Maltodextrin (R11261, EC 3.2.1.68). Catalysed by isoamylase: glgX (I6I74_01165).
5. Maltodextrin <=> 1-alpha-D-[(1->4)-alpha-D-Glucosyl](n-1)-alpha-D-glucopyranoside. Reaction R01824. No gene is listed for this step.
6. 1-alpha-D-[(1->4)-alpha-D-Glucosyl](n-1)-alpha-D-glucopyranoside <=> alpha,alpha-Trehalose. Reaction R11256. No gene is listed for this step.

## Cysteine biosynthesis, methionine => cysteine (module M00609, partly present)
1. L-Methionine <=> S-Adenosyl-L-methionine. Orthophosphate + Diphosphate + S-Adenosyl-L-methionine <=> ATP + L-Methionine + H2O (R00177, EC 2.5.1.6). Catalysed by S-adenosylmethionine synthetase: I6I74_11470.
2. S-Adenosyl-L-methionine <=> S-Adenosyl-L-homocysteine. Reaction R10404. No gene is listed for this step.
3. S-Adenosyl-L-homocysteine <=> S-Ribosyl-L-homocysteine. S-Adenosyl-L-homocysteine + H2O <=> S-Ribosyl-L-homocysteine + Adenine (R00194, EC 3.2.2.9). Catalysed by adenosylhomocysteine nucleosidase: I6I74_04165.
4. S-Ribosyl-L-homocysteine <=> L-Homocysteine. S-Ribosyl-L-homocysteine <=> (S)-4,5-Dihydroxypentane-2,3-dione + L-Homocysteine (R01291, EC 4.4.1.21). Catalysed by S-ribosylhomocysteine lyase: I6I74_06540.
5. L-Homocysteine <=> L-Cystathionine. Reaction R10305. No gene is listed for this step.
6. L-Cystathionine <=> L-Cysteine. Reaction R01001. No gene is listed for this step.

## Acylglycerol degradation (module M00098, partly present)
1. Triacylglycerol <=> 1,2-Diacyl-sn-glycerol. Triacylglycerol + H2O <=> 1,2-Diacyl-sn-glycerol + Fatty acid (R02250, EC 3.1.1.3). Catalysed by triacylglycerol lipase: I6I74_05615.
2. 1,2-Diacyl-sn-glycerol <=> 1-Acylglycerol. 1,2-Diacyl-sn-glycerol + H2O <=> 1-Acylglycerol + Fatty acid (R02687, EC 3.1.1.3). Catalysed by triacylglycerol lipase: I6I74_05615.
3. 1-Acylglycerol <=> Glycerol. Reaction R01351. No gene is listed for this step.

## Glycogen degradation, glycogen => glucose-6P (module M00855, partly present)
1. Starch <=> D-Glucose 1-phosphate. Starch + Orthophosphate <=> Amylose + D-Glucose 1-phosphate (R02111, EC 2.4.1.1). Catalysed by glycogen phosphorylase: I6I74_01045; 4-alpha-glucanotransferase: malQ (I6I74_02310).
2. D-Glucose 1-phosphate <=> D-Glucose 6-phosphate (R08639, EC 5.4.2.2). Catalysed by phosphoglucomutase: I6I74_03095.

## Guanine ribonucleotide degradation, GMP => Urate (module M00959, partly present)
1. GMP <=> Guanosine. GMP + H2O <=> Guanosine + Orthophosphate (R01227, EC 3.1.3.5). Catalysed by 5'-nucleotidase: I6I74_00080; 5'-nucleotidase: I6I74_01815.
2. Guanosine <=> Guanine. Guanosine + Orthophosphate <=> Guanine + alpha-D-Ribose 1-phosphate (R02147, EC 2.4.2.1). Catalysed by purine-nucleoside phosphorylase: deoD; purine-nucleoside/S-methyl-5'-thioadenosine phosphorylase / adenosine deaminase: pgeF.
3. Guanine <=> Xanthine. Reaction R01676. No gene is listed for this step.
4. Xanthine <=> Urate. Reaction R02103 or R02107. No gene is listed for this step.

## Further reactions
- Acetoacetyl-[acp] <=> (3R)-3-Hydroxybutanoyl-[acyl-carrier protein]. (3R)-3-Hydroxybutanoyl-[acyl-carrier protein] + NADP+ <=> Acetoacetyl-[acp] + NADPH + H+ (R04533, EC 1.1.1.100). Catalysed by 3-oxoacyl-[acyl-carrier protein] reductase: fabG (I6I74_02615).
- 3-Oxohexanoyl-[acp] <=> (3R)-3-Hydroxyhexanoyl-[acyl-carrier protein]. (3R)-3-Hydroxyhexanoyl-[acyl-carrier protein] + NADP+ <=> 3-Oxohexanoyl-[acp] + NADPH + H+ (R04953, EC 1.1.1.100). Catalysed by 3-oxoacyl-[acyl-carrier protein] reductase: fabG.
- 3-Oxooctanoyl-[acp] <=> (3R)-3-Hydroxyoctanoyl-[acyl-carrier protein]. (3R)-3-Hydroxyoctanoyl-[acyl-carrier protein] + NADP+ <=> 3-Oxooctanoyl-[acp] + NADPH + H+ (R04536, EC 1.1.1.100). Catalysed by 3-oxoacyl-[acyl-carrier protein] reductase: fabG.
- 3-Oxodecanoyl-[acp] <=> (3R)-3-Hydroxydecanoyl-[acyl-carrier protein]. (3R)-3-Hydroxydecanoyl-[acyl-carrier protein] + NADP+ <=> 3-Oxodecanoyl-[acp] + NADPH (R04534, EC 1.1.1.100). Catalysed by 3-oxoacyl-[acyl-carrier protein] reductase: fabG.
- 3-Oxododecanoyl-[acp] <=> (3R)-3-Hydroxydodecanoyl-[acyl-carrier protein]. (3R)-3-Hydroxydodecanoyl-[acyl-carrier protein] + NADP+ <=> 3-Oxododecanoyl-[acp] + NADPH + H+ (R04964, EC 1.1.1.100). Catalysed by 3-oxoacyl-[acyl-carrier protein] reductase: fabG.
- 3-Oxotetradecanoyl-[acp] <=> (3R)-3-Hydroxytetradecanoyl-[acyl-carrier protein]. (3R)-3-Hydroxytetradecanoyl-[acyl-carrier protein] + NADP+ <=> 3-Oxotetradecanoyl-[acp] + NADPH + H+ (R04566, EC 1.1.1.100). Catalysed by 3-oxoacyl-[acyl-carrier protein] reductase: fabG.
- 3-Oxohexadecanoyl-[acp] <=> (3R)-3-Hydroxypalmitoyl-[acyl-carrier protein]. (3R)-3-Hydroxypalmitoyl-[acyl-carrier protein] + NADP+ <=> 3-Oxohexadecanoyl-[acp] + NADPH + H+ (R04543, EC 1.1.1.100). Catalysed by 3-oxoacyl-[acyl-carrier protein] reductase: fabG.
- Acetyl-CoA <=> Malonyl-CoA. ATP + Acetyl-CoA + HCO3- <=> ADP + Orthophosphate + Malonyl-CoA (R00742, EC 6.4.1.2). Catalysed by acetyl-CoA/propionyl-CoA/long-chain acyl-CoA carboxylase, biotin carboxylase, biotin carboxyl carrier protein: I6I74_07815, I6I74_08025.
- Propenoyl-CoA <=> Propanoyl-CoA. Propanoyl-CoA + NADP+ <=> Propenoyl-CoA + NADPH + H+ (R00919, EC 1.3.1.-). Catalysed by acrylyl-CoA reductase (NADPH): I6I74_04730.
- Propanoyl-CoA <=> (S)-Methylmalonyl-CoA. ATP + Propanoyl-CoA + HCO3- <=> ADP + Orthophosphate + (S)-Methylmalonyl-CoA (R01859, EC 6.4.1.3). Catalysed by acetyl-CoA/propionyl-CoA/long-chain acyl-CoA carboxylase, biotin carboxylase, biotin carboxyl carrier protein: I6I74_07815, I6I74_08025; propionyl-CoA/long-chain acyl-CoA carboxylase carboxyl transferase subunit: I6I74_07855; acyl-CoA carboxylase epsilon subunit: I6I74_07850.
- Pyruvate <=> Oxaloacetate. ATP + Pyruvate + HCO3- <=> ADP + Orthophosphate + Oxaloacetate (R00344, EC 6.4.1.1). Catalysed by pyruvate carboxylase: I6I74_07785.
- 2-Oxoglutarate <=> L-Glutamate. L-Glutamate + NADP+ + H2O <=> 2-Oxoglutarate + Ammonia + NADPH + H+ (R00248, EC 1.4.1.4). Catalysed by glutamate dehydrogenase (NADP+): gdhA (I6I74_01025).
- D-Erythrose 4-phosphate + Glycerone phosphate <=> Sedoheptulose 1,7-bisphosphate. Sedoheptulose 1,7-bisphosphate <=> Glycerone phosphate + D-Erythrose 4-phosphate (R01829, EC 4.1.2.13). Catalysed by fructose-bisphosphate aldolase, class II: fbaA.
- 5'-Methylthioadenosine <=> 5-Methylthio-D-ribose. 5'-Methylthioadenosine + H2O <=> Adenine + 5-Methylthio-D-ribose (R01401, EC 3.2.2.9). Catalysed by adenosylhomocysteine nucleosidase: I6I74_04165.
- 5'-Methylthioadenosine <=> S-Methyl-5-thio-D-ribose 1-phosphate. 5'-Methylthioadenosine + Orthophosphate <=> Adenine + S-Methyl-5-thio-D-ribose 1-phosphate (R01402, EC 2.4.2.28). Catalysed by purine-nucleoside/S-methyl-5'-thioadenosine phosphorylase / adenosine deaminase: pgeF.
- Uroporphyrinogen III <=> Precorrin 2. 2 S-Adenosyl-L-methionine + Uroporphyrinogen III <=> 2 S-Adenosyl-L-homocysteine + Precorrin 2 (R03194, EC 2.1.1.107). Catalysed by uroporphyrin-III C-methyltransferase: cobA (I6I74_08220); uroporphyrinogen III methyltransferase / synthase: I6I74_06645.
- Dolichyl phosphate D-mannose + [Protein]-L-serine <=> (Man)1 (Ser/Thr)1. Dolichyl phosphate D-mannose + [Protein]-L-serine <=> Dolichyl phosphate + G13027 (R07620, EC 2.4.1.109). Catalysed by dolichyl-phosphate-mannose-protein mannosyltransferase: I6I74_08960.
- 5-Oxopentanoate <=> Glutarate. 5-Oxopentanoate + NAD+ + H2O <=> Glutarate + NADH + H+ (R02401, EC 1.2.1.20). Catalysed by succinate-semialdehyde dehydrogenase / glutarate-semialdehyde dehydrogenase: I6I74_04430, I6I74_04695.
- Precorrin 3A <=> Precorrin 3B. Precorrin 3A + Oxygen + NADH + H+ <=> Precorrin 3B + NAD+ + H2O (R05217, EC 1.14.13.83). Catalysed by precorrin-3B synthase: I6I74_11045.
- D-Glycerate <=> 2-Phospho-D-glycerate. D-Glycerate + ATP <=> 2-Phospho-D-glycerate + ADP (R08572, EC 2.7.1.165). Catalysed by glycerate 2-kinase: I6I74_01030.
- 3-Ketoglutaryl-[acp] methyl ester <=> 3-Hydroxyglutaryl-[acp] methyl ester. 3-Ketoglutaryl-[acp] methyl ester + NADPH + H+ <=> 3-Hydroxyglutaryl-[acp] methyl ester + NADP+ (R10116, EC 1.1.1.100). Catalysed by 3-oxoacyl-[acyl-carrier protein] reductase: fabG.
- 3-Ketopimeloyl-[acp] methyl ester <=> 3-Hydroxypimeloyl-[acp] methyl ester. 3-Ketopimeloyl-[acp] methyl ester + NADPH + H+ <=> 3-Hydroxypimeloyl-[acp] methyl ester + NADP+ (R10120, EC 1.1.1.100). Catalysed by 3-oxoacyl-[acyl-carrier protein] reductase: fabG.
- 2-Methoxy-6-all-trans-polyprenyl-1,4-benzoquinol <=> 5-Methoxy-2-methyl-3-(all-trans-polyprenyl)benzene-1,4-diol. S-Adenosyl-L-methionine + 2-Methoxy-6-all-trans-polyprenyl-1,4-benzoquinol <=> S-Adenosyl-L-homocysteine + 5-Methoxy-2-methyl-3-(all-trans-polyprenyl)benzene-1,4-diol (R09737, EC 2.1.1.201). Catalysed by demethylmenaquinone methyltransferase / 2-methoxy-6-polyprenyl-1,4-benzoquinol methylase: I6I74_06825.
- UDP-glucose <=> UDP-glucuronate. UDP-glucose + H2O + 2 NAD+ <=> UDP-glucuronate + 2 NADH + 2 H+ (R00286, EC 1.1.1.22). Catalysed by UDPglucose 6-dehydrogenase: I6I74_04255.
- Dimethylbenzimidazole <=> N1-(5-Phospho-alpha-D-ribosyl)-5,6-dimethylbenzimidazole. Nicotinate D-ribonucleotide + Dimethylbenzimidazole <=> Nicotinate + N1-(5-Phospho-alpha-D-ribosyl)-5,6-dimethylbenzimidazole + H+ (R04148, EC 2.4.2.21). Catalysed by nicotinate-nucleotide--dimethylbenzimidazole phosphoribosyltransferase: I6I74_01535.
- N1-(5-Phospho-alpha-D-ribosyl)-5,6-dimethylbenzimidazole <=> alpha-Ribazole. N1-(5-Phospho-alpha-D-ribosyl)-5,6-dimethylbenzimidazole + H2O <=> alpha-Ribazole + Orthophosphate (R04594, EC 3.1.3.73). Catalysed by ribonuclease H / adenosylcobalamin/alpha-ribazole phosphatase: I6I74_01715.
- Nicotinate D-ribonucleotide <=> Deamino-NAD+. ATP + Nicotinate D-ribonucleotide <=> Diphosphate + Deamino-NAD+ (R03005, EC 2.7.7.18). Catalysed by nicotinate-nucleotide adenylyltransferase: I6I74_02515.
- Deamino-NAD+ <=> NAD+. ATP + Deamino-NAD+ + Ammonia <=> AMP + Diphosphate + NAD+ (R00189, EC 6.3.1.5). Catalysed by NAD+ synthase: nadE (I6I74_03060).
- (Z)-But-2-ene-1,2,3-tricarboxylate <=> (2S,3R)-3-Hydroxybutane-1,2,3-tricarboxylate. (2S,3R)-3-Hydroxybutane-1,2,3-tricarboxylate <=> (Z)-But-2-ene-1,2,3-tricarboxylate + H2O (R04425, EC 4.2.1.99). Catalysed by aconitate hydratase A / 2-methylisocitrate dehydratase: I6I74_11230.
